One subsystem of Path2Models BMID000000140705, a genome-scale metabolic model of Meiothermus ruber (strain ATCC 35948 / DSM 1279 / VKM B-1258 / 21): 12 reactions and 5 genes.
The model assigns no subsystems; reactions are grouped by the KEGG pathway of their KEGG reaction, so a group may be only a fragment of its pathway. Arrows are two-way because the pipeline did not curate directions.

reaction | equation | compartment | EC | gene rule | PMID
carotenoid beta-end group lyase (decyclizing) | all-trans-beta-carotene <=> gamma-carotene | intracellular | 5.5.1.19 | Mrub_0382 | -
carotenoid beta-end group lyase (decyclizing) | lycopene <=> gamma-carotene | intracellular | 5.5.1.19 | Mrub_0382 | -
carotenoid beta-end group lyase (decyclizing) | delta-carotene <=> alpha-carotene | intracellular | 5.5.1.-, 5.5.1.19 | Mrub_0382 | -
Geranylgeranyl-diphosphate:geranylgeranyl-diphosphate geranylgeranyltransferase | 2 Geranylgeranyl diphosphate <=> diphosphate(3-) + (1R,2R,3R)-prephytoene diphosphate | intracellular | 2.5.1.32, 2.5.1.99 | Mrub_0378 or MetaCyc_GI6U_383_MONOMER | -
prephytoene diphosphate:geranylgeranyl-diphosphate geranylgeranyltransferase | diphosphate(3-) + 15-cis-phytoene <=> (1R,2R,3R)-prephytoene diphosphate | intracellular | 2.5.1.32 | Mrub_0378 or MetaCyc_GI6U_383_MONOMER | -
prephytoene diphosphate:geranylgeranyl-diphosphate geranylgeranyltransferase | diphosphate(3-) + all-trans-phytoene <=> (1R,2R,3R)-prephytoene diphosphate | intracellular | 2.5.1.32, 2.5.1.99 | Mrub_0378 | -
carotenoid beta-end group lyase (decyclizing) | beta-zeacarotene <=> 7,8-Dihydro-beta-carotene | intracellular | 5.5.1.19 | Mrub_0382 | -
carotenoid beta-end group lyase (decyclizing) | neurosporene <=> beta-zeacarotene | intracellular | 5.5.1.-, 5.5.1.19 | Mrub_0382 | -
15-cis-phytoene:acceptor oxidoreductase | 15-cis-phytoene + an oxidized electron acceptor <=> all-trans-phytofluene + AH2 | intracellular | 1.3.99.-, 1.3.99.28, 1.3.99.29, 1.3.99.30, 1.3.99.31 | Mrub_2710 or MetaCyc_GI6U_2757_MONOMER | -
15-cis-phytoene:acceptor oxidoreductase | all-trans-zeta-carotene + AH2 <=> all-trans-phytofluene + an oxidized electron acceptor | intracellular | 1.3.5.5, 1.3.99.-, 1.3.99.28, 1.3.99.29, 1.3.99.30, 1.3.99.31 | Mrub_2710 | -
Neurosporene, hydrogen-donor:oxygen oxidoreductase | 2 H2O + lycopene + an oxidized electron acceptor <=> AH2 + dioxygen + neurosporene | intracellular | 1.3.5.6, 1.3.99.26, 1.3.99.30, 1.3.99.31 | Mrub_2710 | -
zeta-Carotene, hydrogen-donor:oxygen oxidoreductase | 2 H2O + an oxidized electron acceptor + neurosporene <=> all-trans-zeta-carotene + AH2 + dioxygen | intracellular | 1.3.5.6, 1.3.99.26, 1.3.99.28, 1.3.99.30, 1.3.99.31 | Mrub_2710 | -

Genes: Mrub_0382, Mrub_0378, MetaCyc_GI6U_383_MONOMER, Mrub_2710, MetaCyc_GI6U_2757_MONOMER

Subsystem: Carotenoid biosynthesis